SRR9275469.asm1 (Gibbons-Lab/2021_microbiome_course_data): Alternate Carbon, Levulinate Metabolism
Organism: an organism or community that the file does not name
7 reactions and 2 genes.
The model file names no subsystems; reactions are grouped by the subsystem or pathway that their identifiers have in BiGG, VMH, KEGG or MetaCyc, so a group may be only a fragment of its pathway.

1. Levulinate CoA ligase
   4 Oxopentanoate + ATP + Coenzyme A → 4 Oxopentanoyl CoA + AMP + Diphosphate  (cytosol)
   Genes: k141_38_24

2. 4 Oxopentanoyl CoA 4 dehydrogenase (NAD)
   4 Oxopentanoyl CoA + H+ + Nicotinamide adenine dinucleotide - reduced → 4 Hydroxypentanoyl CoA + Nicotinamide adenine dinucleotide  (cytosol)
   Genes: k141_151_17

3. 4 Hydroxypentanoyl CoA kinase
   4 Hydroxypentanoyl CoA + ATP → 4 Phosphooxypentanoyl CoA + ADP + H+  (cytosol)

4. 4 (Phosphooxy pentanoyl CoA mutase
   4 Phosphooxypentanoyl CoA → 3 Pentenoyl CoA + Phosphate  (cytosol)

5. 4 (Phosphooxy pentanoyl CoA mutase
   3 Pentenoyl CoA ⇌ 2 Pentenoyl CoA  (cytosol)

6. 4 (Phosphooxy pentanoyl CoA mutase
   2 Pentenoyl CoA + H2O → 3-Hydroxypentoyl-CoA  (cytosol)

7. 4 Oxopentanoyl CoA 4 dehydrogenase (NADP)
   4 Oxopentanoyl CoA + H+ + Nicotinamide adenine dinucleotide phosphate - reduced → 4 Hydroxypentanoyl CoA + Nicotinamide adenine dinucleotide phosphate  (cytosol)
   Genes: k141_151_17